EMBL GEMs Paenibacillus daejeonensis DSM 15491: Histidine metabolism
Organism: Paenibacillus daejeonensis DSM 15491
8 reactions and 13 genes.
The model file names no subsystems; reactions are grouped by the subsystem or pathway that their identifiers have in BiGG, VMH, KEGG or MetaCyc, so a group may be only a fragment of its pathway.

reaction | equation | compartment | EC | gene rule | PMID
ALLTAHr: Allantoate amidinohydrolase  reversible | Allantoate + H2O <=> (-)-Ureidoglycolate + Urea | cytosol | 3.5.3.4 | WP_020617830.1 | -
HISTP: Histidinol-phosphatase | H2O + L-Histidinol phosphate => L-Histidinol + Phosphate | cytosol | 3.1.3.15 | WP_020619715.1 or WP_020621074.1 | -
HISTD: Histidinol dehydrogenase | H2O + L-Histidinol + 2 NAD+ => 3 H+ + L-Histidine + 2 NADH | cytosol | 1.1.1.23 | WP_020621069.1 or WP_020621192.1 | -
PRMICI: 1-(5-phosphoribosyl)-5-[(5-phosphoribosylamino)methylideneamino)imidazole-4-carboxamide isomerase | 1-(5-Phosphoribosyl)-5-[(5-phosphoribosylamino)methylideneamino]imidazole-4-carboxamide <=> 5-[(5-phospho-1-deoxyribulos-1-ylamino)methylideneamino]-1-(5-phosphoribosyl)imidazole-4-carboxamide | cytosol | 5.3.1.16 | WP_020616887.1 | -
IG3PS: Imidazole-glycerol-3-phosphate synthase | L-Glutamine + 5-[(5-phospho-1-deoxyribulos-1-ylamino)methylideneamino]-1-(5-phosphoribosyl)imidazole-4-carboxamide => 5-Amino-1-(5-Phospho-D-ribosyl)imidazole-4-carboxamide + D-erythro-1-(Imidazol-4-yl)glycerol 3-phosphate + L-Glutamate + H+ | cytosol | 4.1.3.- | WP_020621072.1 or (WP_020621071.1 and WP_020621072.1) | -
PRPPS: Phosphoribosylpyrophosphate synthetase | ATP + Alpha-D-Ribose 5-phosphate <=> AMP + H+ + 5-Phospho-alpha-D-ribose 1-diphosphate | cytosol | 2.7.6.1 | WP_020616997.1 or WP_020620301.1 or WP_020621075.1 | -
ATPPRT: ATP phosphoribosyltransferase | ATP + 5-Phospho-alpha-D-ribose 1-diphosphate => Diphosphate + 1-(5-Phosphoribosyl)-ATP | cytosol | 2.4.2.17 | WP_020621068.1 | -
PRATPP: Phosphoribosyl-ATP pyrophosphatase | H2O + 1-(5-Phosphoribosyl)-ATP => H+ + Diphosphate + 1-(5-Phosphoribosyl)-AMP | cytosol | 3.6.1.31 | WP_020621073.1 | -